Shewanella_sp._MR-4_SEED_model (yw595/SEED): Glycolysis and Gluconeogenesis
Organism: Shewanella sp.
6 reactions and 7 genes.

- 2-Phospho-D-glycerate ⇌ H2O + Phosphoenolpyruvate in the cytosol. 2-Phospho-D-glycerate hydro-lyase (EC 4.2.1.11), encoded by peg.1157.
- H2O + D-fructose-1,6-bisphosphate → Phosphate + H+ + D-fructose-6-phosphate in the cytosol. D-Fructose-1,6-bisphosphate 1-phosphohydrolase (EC 3.1.3.11), encoded by peg.672.
- 2-Phospho-D-glycerate ⇌ 3-Phosphoglycerate in the cytosol. 2-Phospho-D-glycerate 2,3-phosphomutase (EC 5.4.2.4), encoded by peg.48.
- ATP + H+ + 3-Phosphoglycerate ⇌ ADP + 1,3-Bisphospho-D-glycerate in the cytosol. ATP:3-phospho-D-glycerate 1-phosphotransferase (EC 2.7.2.3), encoded by peg.807.
- NADH + 1,3-Bisphospho-D-glycerate → NAD + Phosphate + Glyceraldehyde3-phosphate in the cytosol. D-Glyceraldehyde-3-phosphate:NAD+ oxidoreductase(phosphorylating) (EC 1.2.1.13), encoded by (peg.2111) or (peg.558).
- NADPH + 1,3-Bisphospho-D-glycerate → NADP + Phosphate + Glyceraldehyde3-phosphate in the cytosol. D-Glyceraldehyde-3-phosphate:NADP+ oxidoreductase(phosphorylating) (EC 1.2.1.12), encoded by peg.2109.